Retinol metabolism in Homo sapiens
Subsystem of blankName (saracardoso/Metabolic_Models), a genome-scale metabolic model of Homo sapiens. It holds 63 reactions and 99 genes.

reaction | equation | compartment | EC | gene rule | PMID
MAR06632 | NADP+ + retinol -> H+ + NADPH + retinal | endoplasmic reticulum | 1.1.1.300 | RDH11 or DHRS9 or RDH8 or RDH10 or RDH12 or DHRS3 | -
MAR06647 | H2O + NAD+ + retinal -> 2 H+ + NADH + retinoate | endoplasmic reticulum | 1.2.1.36 | ALDH1A2 or ALDH1A1 | -
MAR06658 | H+ + NADPH + O2 + retinoate -> 18-hydroxy-all-trans-retinoate + H2O + NADP+ | endoplasmic reticulum | 1.14.14.1 | CYP3A43 or CYP2D6 or CYP3A5 or CYP2C18 or CYP2E1 or CYP2J2 or CYP19A1 or CYP1B1 or CYP2C9 or CYP2C8 or CYP1A1 or CYP1A2 or CYP4B1 or CYP2U1 or CYP3A4 or CYP3A7 or CYP2C19 or CYP2S1 or CYP4F11 or CYP4Z1 or CYP4F12 or CYP4X1 or CYP4F8 or CYP2B6 or CYP2F1 or CYP2A13 or CYP2A7 or CYP2A6 | 12091498, 10823918
MAR06701 | H+ + NADPH + O2 + retinoate -> 4-hydroxy-all-trans-retinoate + H2O + NADP+ | endoplasmic reticulum | 1.14.-.- | CYP26A1 | -
MAR06703 | 4-hydroxy-all-trans-retinoate + H+ + NADPH + O2 -> 4-oxo-all-trans-retinoate + 2 H2O + NADP+ | endoplasmic reticulum | 1.14.-.- | CYP26B1 | -
MAR08713 | retinoate + UDP-glucuronate -> retinoyl-glucuronide + UDP | endoplasmic reticulum | 2.4.1.17 | UGT1A1 or UGT1A8 or UGT1A10 | -
MAR06649 | H+ + NADPH + O2 + retinal -> 4-OH-retinal + H2O + NADP+ | endoplasmic reticulum | 1.14.14.1 | CYP1A2 | 9647871
MAR06650 | retinal -> 9-cis-retinal | endoplasmic reticulum | - | RBP2 or RBP1 | 9647871
MAR06652 | 9-cis-retinal + H2O + NAD+ <-> 9-cis-retinoate + 2 H+ + NADH | endoplasmic reticulum | 1.2.1.36 | ALDH1A2 or ALDH1A1 | 11007799, 11279029, 10559215
MAR06660 | 9-cis-retinoate -> retinoate | endoplasmic reticulum | - | - | 9647871 Closed in the default model.
MAR06665 | 9-cis-retinoate + NADPH + O2 -> 4-oxo-9-cis-retinoate + H+ + H2O + NADP+ | endoplasmic reticulum | 1.14.-.- | CYP26B1 | 12091498, 10823918
MAR06669 | 4-oxo-9-cis-retinoate + UDP-glucuronate -> 4-oxo-9-cis-retinoyl-beta-glucuronide + UDP | endoplasmic reticulum | 2.4.1.17 | UGT2B10 or UGT2A3 or UGT2B28 or UGT3A1 or UGT2B4 or UGT1A6 or UGT3A2 or UGT2B7 or UGT2A1 or UGT2B15 or UGT2B17 or UGT2B11 or UGT1A5 or UGT1A9 or UGT1A1 or UGT1A8 or UGT1A10 or UGT1A3 or UGT1A7 or UGT1A4 | 8295481
MAR06654 | 9-cis-retinal + H+ + NADPH + O2 -> 4-OH-9-cis-retinal + H2O + NADP+ | endoplasmic reticulum | 1.14.14.1 | CYP1A2 | 9647871
MAR06656 | 4-OH-9-cis-retinal + H+ + NADPH + O2 -> 4-oxo-9-cis-retinal + 2 H2O + NADP+ | endoplasmic reticulum | 1.14.14.1 | CYP1A2 | -
MAR06673 | 13-cis-retinal <-> retinal | endoplasmic reticulum | - | - | 9647871
MAR06633 | NAD+ + retinol -> H+ + NADH + retinal | endoplasmic reticulum | 1.1.1.1, 1.1.1.105 | HSD17B6 or RDH5 or ADHFE1 or SDR16C5 or ADH6 or ADH1A or ADH7 or ADH1B or ADH5 or ADH4 or ADH1C | - Closed in the default model.
MAR06636 | H2O + retinyl-ester -> H+ + retinol + fatty acid pool | cytosol | 3.1.1.1, 3.1.1.3 | PNPLA4 or LIPE or PNPLA3 or LIPG or AADAC or DAGLA or RBP4 or CES5A or DAGLB or LIPC or CEL or CES3 or CES2 or PNLIP or PNPLA2 or LIPF or PNLIPRP1 or CES1 or PNLIPRP3 or PNLIPRP2 | - Closed in the default model.
MAR06630 | NADP+ + retinol -> H+ + NADPH + retinal | cytosol | 1.1.1.300 | RDH11 or DHRS9 or RDH8 or RDH10 or RDH12 or DHRS3 | -
MAR06646 | H2O + NAD+ + retinal -> 2 H+ + NADH + retinoate | cytosol | 1.2.1.36 | ALDH1A2 or ALDH1A1 | - Closed in the default model.
MAR06657 | H+ + NADPH + O2 + retinoate -> 18-hydroxy-all-trans-retinoate + H2O + NADP+ | cytosol | 1.14.14.1 | CYP3A43 or CYP2D6 or CYP3A5 or CYP2C18 or CYP2E1 or CYP2J2 or CYP19A1 or CYP1B1 or CYP2C9 or CYP2C8 or CYP1A1 or CYP1A2 or CYP4B1 or CYP2U1 or CYP3A4 or CYP3A7 or CYP2C19 or CYP2S1 or CYP4F11 or CYP4Z1 or CYP4F12 or CYP4X1 or CYP4F8 or CYP2B6 or CYP2F1 or CYP2A13 or CYP2A7 or CYP2A6 | 12091498, 10823918
MAR06700 | H+ + NADPH + O2 + retinoate -> 4-hydroxy-all-trans-retinoate + H2O + NADP+ | cytosol | 1.14.-.- | CYP26A1 | -
MAR06702 | 4-hydroxy-all-trans-retinoate + H+ + NADPH + O2 -> 4-oxo-all-trans-retinoate + 2 H2O + NADP+ | cytosol | 1.14.-.- | CYP26B1 | -
MAR08698 | 2 H+ + NADPH + retinoate -> H2O + NADP+ + retinal | cytosol | - | - | - Closed in the default model.
MAR06648 | H+ + NADPH + O2 + retinal -> 4-OH-retinal + H2O + NADP+ | cytosol | 1.14.14.1 | CYP1A2 | 9647871
MAR06651 | retinal -> 11-cis-retinal | cytosol | - | RBP2 or RBP1 | - Closed in the default model.
MAR06638 | 11-cis-retinal + H+ + NADH -> 11-cis-retinol + NAD+ | cytosol | 1.1.1.105 | HSD17B6 or RDH5 or RDH16 or RLBP1 or DHRS4 or SDR16C5 or DHRS4L2 or RBP3 | - Closed in the default model.
MAR08709 | 11-cis-retinal + H+ + NADPH <-> 11-cis-retinol + NADP+ | cytosol | 1.1.1.105 | HSD17B6 or RDH5 or RDH16 or RLBP1 or DHRS4 or SDR16C5 or DHRS4L2 or RBP3 | -
MAR08711 | 11-cis-retinol <-> retinol | cytosol | - | - | -
MAR06631 | NAD+ + retinol -> H+ + NADH + retinal | cytosol | 1.1.1.1, 1.1.1.105 | HSD17B6 or RDH5 or ADHFE1 or SDR16C5 or ADH6 or ADH1A or ADH7 or ADH1B or ADH5 or ADH4 or ADH1C | - Closed in the default model.
MAR06690 | APE + H+ + H2O <-> PE-LD pool + retinal | cytosol | - | - | -
MAR06691 | A2PE-H2 + H2O <-> APE + H+ + retinal | cytosol | - | - | -
MAR06634 | NADPH + O2 + retinol -> 4-oxoretinol + H+ + H2O + NADP+ | cytosol | 1.14.-.- | CYP26A1 | -
MAR06641 | H+ + NADPH + O2 + retinol -> 4-hydroxyvitamin A1 + H2O + NADP+ | cytosol | 1.14.-.- | CYP26B1 | 9581846
MAR06643 | retinol -> 9-cis-retinol | cytosol | - | RBP2 or RBP1 | -
MAR06645 | retinol -> 13-cis-retinol | cytosol | - | RBP2 or RBP1 | - Closed in the default model.
MAR08700 | H+ + NADPH + O2 + retinoate -> 4-hydroxyretinoic acid + H2O + NADP+ | cytosol | - | CYP2J2 or CYP2C9 or CYP2C8 | - Closed in the default model.
MAR06637 | H2O + retinyl-ester -> 11-cis-retinol + H+ + fatty acid pool | cytosol | 3.1.1.64 | RPE65 | - Closed in the default model.
MAR06642 | H+ + NADPH + O2 + retinol -> 4-hydroxyvitamin A1 + H2O + NADP+ | endoplasmic reticulum | 1.14.-.- | CYP26B1 | 9581846
MAR06644 | 9-cis-retinal + H+ + NADH -> 9-cis-retinol + NAD+ | cytosol | 1.1.1.105 | HSD17B6 or RDH5 or RDH16 or RLBP1 or DHRS4 or SDR16C5 or DHRS4L2 or RBP3 | - Closed in the default model.
MAR06653 | 9-cis-retinal + H+ + NADPH + O2 -> 4-OH-9-cis-retinal + H2O + NADP+ | cytosol | 1.14.14.1 | CYP1A2 | 9647871 Closed in the default model.
MAR06655 | 4-OH-9-cis-retinal + H+ + NADPH + O2 -> 4-oxo-9-cis-retinal + 2 H2O + NADP+ | cytosol | 1.14.14.1 | CYP1A2 | -
MAR06659 | 9-cis-retinoate -> retinoate | cytosol | - | - | 9647871 Closed in the default model.
MAR06664 | 9-cis-retinoate + NADPH + O2 -> 4-oxo-9-cis-retinoate + H+ + H2O + NADP+ | cytosol | 1.14.-.- | CYP26B1 | 12091498, 10823918
MAR06668 | 4-oxo-9-cis-retinoate + UDP-glucuronate <-> 4-oxo-9-cis-retinoyl-beta-glucuronide + UDP | cytosol | 2.4.1.17 | UGT2B10 or UGT2A3 or UGT2B28 or UGT3A1 or UGT2B4 or UGT1A6 or UGT3A2 or UGT2B7 or UGT2A1 or UGT2B15 or UGT2B17 or UGT2B11 or UGT1A5 or UGT1A9 or UGT1A1 or UGT1A8 or UGT1A10 or UGT1A3 or UGT1A7 or UGT1A4 | 8295481
MAR06672 | 13-cis-retinal -> retinal | cytosol | - | - | 9647871 Closed in the default model.
MAR06674 | 13-cis-retinal + H2O + NAD+ -> 2 H+ + NADH + retinoate | endoplasmic reticulum | 1.2.1.36 | ALDH1A2 or ALDH1A1 | 10559215 Closed in the default model.
MAR06675 | 13-cis-retinal + H2O + NAD+ <-> 13-cis-retinoate + 2 H+ + NADH | cytosol | 1.2.1.36 | ALDH1A2 or ALDH1A1 | 10559215, 11007799
MAR06661 | 13-cis-retinoate -> retinoate | cytosol | - | GSTM1 | 9647871 Closed in the default model.
MAR06679 | 13-cis-retinoate + UDP-glucuronate -> 13-cis-retinoyl-glucuronide + UDP | cytosol | 2.4.1.17 | UGT2B10 or UGT2A3 or UGT2B28 or UGT3A1 or UGT2B4 or UGT1A6 or UGT3A2 or UGT2B7 or UGT2A1 or UGT2B15 or UGT2B17 or UGT2B11 or UGT1A5 or UGT1A9 or UGT1A1 or UGT1A8 or UGT1A10 or UGT1A3 or UGT1A7 or UGT1A4 | 10702251
MAR06687 | 13-cis-retinoate + H+ + NADPH + O2 -> 5,8-epoxy-13-cis-retinoate + H2O + NADP+ | cytosol | 1.14.-.- | CYP26B1 | 11221542
MAR06676 | 13-cis-retinal + H2O + NAD+ <-> 13-cis-retinoate + 2 H+ + NADH | endoplasmic reticulum | 1.2.1.36 | ALDH1A2 or ALDH1A1 | 10559215, 11007799
MAR06662 | 13-cis-retinoate -> retinoate | endoplasmic reticulum | - | - | 9647871 Closed in the default model.
MAR06680 | 13-cis-retinoate + UDP-glucuronate -> 13-cis-retinoyl-beta-D-glucuronide + UDP | endoplasmic reticulum | 2.4.1.17 | UGT2B10 or UGT2A3 or UGT2B28 or UGT3A1 or UGT2B4 or UGT1A6 or UGT3A2 or UGT2B7 or UGT2A1 or UGT2B15 or UGT2B17 or UGT2B11 or UGT1A5 or UGT1A9 or UGT1A1 or UGT1A8 or UGT1A10 or UGT1A3 or UGT1A7 or UGT1A4 | 10702251
MAR06682 | 13-cis-retinoate + H+ + NADPH + O2 -> 4-oxo-13-cis-retinoate + H2O + NADP+ | endoplasmic reticulum | 1.14.-.- | CYP26B1 | 12091498, 10823918
MAR08717 | 13-cis-retinoate + UDP-glucuronate -> 13-cis-retinoyl-glucuronide + UDP | endoplasmic reticulum | 2.4.1.17 | UGT1A1 or UGT1A8 or UGT1A10 | - Closed in the default model.
MAR06677 | 13-cis-retinal + H+ + NADPH + O2 -> 4-OH-13-cis-retinal + H2O + NADP+ | cytosol | 1.14.-.- | CYP26A1 | 9647871
MAR06678 | 13-cis-retinal + H+ + NADPH + O2 -> 4-OH-13-cis-retinal + H2O + NADP+ | endoplasmic reticulum | 1.14.-.- | CYP26A1 | 9647871
MAR06692 | A2PE-H2 + FAD <-> A2PE + FADH2 | cytosol | - | - | -
MAR06693 | A2PE + H2O <-> H+ + N-retinylidene-N-retinylethanolamine + phosphatidate-LD-PE pool | cytosol | - | - | -
MAR08697 | beta-carotene + O2 -> 2 retinal | cytosol | 3.1.6.14 | BCO1 | -
MAR08699 | 13-cis-retinal + H2O + NADP+ -> 13-cis-retinoate + 2 H+ + NADPH | cytosol | - | - | - Closed in the default model.
MAR08702 | 9-cis-retinal -> retinal | cytosol | - | - | - Closed in the default model.
MAR08710 | 13-cis-retinal + H+ + NADH -> 13-cis-retinol + NAD+ | cytosol | 1.1.1.315 | RDH5 | - Closed in the default model.